Sulfur metabolism - Corynebacterium pseudotuberculosis PAT10
KEGG pathway cpz00920
Organism: Corynebacterium pseudotuberculosis PAT10 (Prokaryotes > Bacteria > Actinomycetota > Corynebacterium)
The steps and any description are KEGG's general ones. This genome's genes are matched to them by orthology.
Class: Metabolism > Energy metabolism

Sulfur is an essential element for life and the metabolism of organic sulfur compounds plays an important role in the global sulfur cycle. Sulfur occurs in various oxidation states ranging from +6 in sulfate to -2 in sulfide (H2S). Sulfate reduction can occur in both an energy consuming assimilatory pathway and an energy producing dissimilatory pathway. The assimilatory pathway, which is found in a wide range of organisms, produces reduced sulfur compounds for the biosynthesis of S-containing amino acids and does not lead to direct excretion of sulfide. In the dissimilatory pathway, which is restricted to obligatory anaerobic bacterial and archaeal lineages, sulfate (or sulfur) is the terminal electron acceptor of the respiratory chain producing large quantities of inorganic sulfide. Both pathways start from the activation of sulfate by reaction with ATP to form adenylyl sulfate (APS). In the assimilatory pathway APS is converted to 3'-phosphoadenylyl sulfate (PAPS) and then reduced to sulfite, and sulfite is further reduced to sulfide by the assimilatory sulfite reductase. In the dissimilatory pathway APS is directly reduced to sulfite, and sulfite is further reduced to sulfide by the dissimilatory sulfite reductase. The capacity for oxidation of sulfur is quite widespread among bacteria and archaea, comprising phototrophs and chemolithoautotrophs. The SOX (sulfur-oxidation) system is a well-known sulfur oxidation pathway and is found in both photosynthetic and non-photosynthetic sulfur-oxidizing bacteria. Green sulfur bacteria and purple sulfur bacteria carry out anoxygenic photosynthesis with reduced sulfur compounds such as sulfide and elemental sulfur, as well as thiosulfate (in some species with the SOX system), as the electron donor for photoautotrophic growth. In some chemolithoautotrophic sulfur oxidizers (such as Thiobacillus denitrificans), it has been suggested that dissimilatory sulfur reduction enzymes operate in the reverse direction, forming a sulfur oxidation pathway from sulfite to APS and then to sulfate.

Cysteine biosynthesis, serine => cysteine (module M00021, complete in this genome)
Step 1: L-Serine => O-Acetyl-L-serine. L-Serine + Acetyl-CoA <=> O-Acetyl-L-serine + CoA (R00586, EC 2.3.1.30). Catalysed by serine O-acetyltransferase: cysE (CpPAT10_1700).
Step 2: O-Acetyl-L-serine + Hydrogen sulfide => L-Cysteine. O-Acetyl-L-serine + Hydrogen sulfide <=> L-Cysteine + Acetate (R00897, EC 2.5.1.47). Catalysed by cysteine synthase: cysK (CpPAT10_1699).

Further reactions
* 3'-Phosphoadenylyl sulfate => Adenylyl sulfate. 3'-Phosphoadenylyl sulfate + H2O <=> Adenylyl sulfate + Orthophosphate (R00508, EC 3.1.3.7). Catalysed by 3'(2'), 5'-bisphosphate nucleotidase: cysQ (CpPAT10_0634); bifunctional oligoribonuclease and PAP phosphatase NrnA: CpPAT10_1273.
* Thiosulfate => Sulfite. Thiosulfate + Cyanide ion <=> Sulfite + Thiocyanate (R01931, EC 2.8.1.1). Catalysed by thiosulfate/3-mercaptopyruvate sulfurtransferase: cysA (CpPAT10_0482), sseB (CpPAT10_1869).
* Alkanesulfonate => Sulfite. Alkanesulfonate + Reduced FMN + Oxygen <=> Aldehyde + FMN + Sulfite + H2O (R07210, EC 1.14.14.5). Catalysed by FMN reductase: CpPAT10_1154, azoR (CpPAT10_1233).
* Methanesulfonic acid => Sulfite. Methanesulfonic acid + Reduced FMN + Oxygen <=> FMN + Sulfite + H2O + Formaldehyde (R10206, EC 1.14.14.34, 1.14.14.5). Catalysed by FMN reductase: CpPAT10_1154, azoR.

Compounds on the reference map, across all species
Acetate; Succinate; 3'-Phosphoadenylyl sulfate; Adenosine 3',5'-bisphosphate; Sulfate; L-Serine; Acetaldehyde; Sulfur; Sulfite; L-Cysteine; L-Homocysteine; Adenylyl sulfate; Taurine; L-Homoserine; Hydrogen sulfide; Thiosulfate; Methanethiol; Dimethyl sulfide; O-Acetyl-L-serine; O-Succinyl-L-homoserine; Trithionate; Tetrathionate; 2-(Methylthio)ethanesulfonate; S,S-Dimethyl-beta-propiothetin; 3-(Methylthio)propanoate; Dimethyl sulfone; Dimethyl sulfoxide; Methanesulfonic acid; Alkanesulfonate; Polysulfide; 3-(Methylthio)propanoyl-CoA; 3-(Methylthio)acryloyl-CoA

Modules complete in this genome
* Cysteine biosynthesis, serine => cysteine (M00021)
